Organism: Mus musculus
Category: Metabolite Pathway / Metabolic
Propagated by homology from SMP0039891

Summary
A triglyceride (TG, triacylglycerol, TAG, or triacylglyceride) is an ester derived from glycerol and three fatty acids. Triglycerides are the main constituents of body fat in humans and other animals, as well as vegetable fat. They are also present in the blood to enable the bidirectional transference of adipose fat and blood glucose from the liver, and are a major component of human skin oils (Wikipedia). De novo biosynthesis of triglycerides is also known as the phosphatidic acid pathway, and it is mainly associated with the liver and adipose tissue. All membrane-localized enzymes are coloured dark green in the image. First, dihydroxyacetone phosphate (or glycerone phosphate) from glycolysis is used by the cytosolic enzyme glycerol-3-phosphate dehydrogenase [NAD(+)] to synthesize sn-glycerol 3-phosphate. Second, the mitochondrial outer membrane enzyme glycerol-3-phosphate acyltransferase esterifies an acyl-group to the sn-1 position of sn-glycerol 3-phosphate to form 1-acyl-sn-glycerol 3-phosphate (lysophosphatidic acid or LPA). The next three steps are localized to the endoplasmic reticulum membrane. The enzyme 1-acyl-sn-glycerol-3-phosphate acyltransferase converts LPA into phosphatidic acid (1,2-diacyl-sn-glycerol 3-phosphate) by esterifying an acyl-group to the sn-2 position of the glycerol backbone. Next, magnesium-dependent phosphatidate phosphatase catalyzes the conversion of phosphatidic acid into diacylglycerol. Last, the enzyme diacylglycerol O-acyltransferase synthesizes triacylglycerol from diacylglycerol and a fatty acyl-CoA.

Reactions and transport
1. NADH + Dihydroxyacetone phosphate + Hydrogen Ion => NAD + Glycerol 3-phosphate; catalyst: Glycerol-3-phosphate dehydrogenase [NAD(+)], cytoplasmic (Gpd1)
2. Isoeicosanoyl-CoA + Glycerol 3-phosphate => Coenzyme A + LPA(i-20:0/0:0); catalyst: Glycerol-3-phosphate acyltransferase 1, mitochondrial (Gpam)
3. Transport: LPA(i-20:0/0:0) [Mitochondrial Outer Membrane] => LPA(i-20:0/0:0) [Endoplasmic Reticulum Membrane]
4. LPA(i-20:0/0:0) + Lauroyl-CoA => Coenzyme A + PA(i-20:0/12:0); catalyst: 1-acyl-sn-glycerol-3-phosphate acyltransferase beta (Agpat2)
5. Water + PA(i-20:0/12:0) => DG(i-20:0/12:0/0:0) + Phosphate; catalyst: Phosphatidate phosphatase LPIN1 (Lpin1)
6. DG(i-20:0/12:0/0:0) + Isononadecanoyl-CoA => Coenzyme A + TG(i-20:0/12:0/i-19:0); catalyst: Diacylglycerol O-acyltransferase 1 (Dgat1)

Linked pathways
Glycolysis via Dihydroxyacetone phosphate

Proteins
Diacylglycerol O-acyltransferase 1 (Dgat1, Q9Z2A7); Glycerol-3-phosphate acyltransferase 1, mitochondrial (Gpam, Q61586); Phosphatidate phosphatase LPIN1 (Lpin1, Q91ZP3); 1-acyl-sn-glycerol-3-phosphate acyltransferase beta (Agpat2, Q8K3K7); Glycerol-3-phosphate dehydrogenase [NAD(+)], cytoplasmic (Gpd1, P13707)

Metabolites
Coenzyme A; DG(i-20:0/12:0/0:0); Dihydroxyacetone phosphate; Glycerol 3-phosphate; Hydrogen Ion; Isoeicosanoyl-CoA; Isononadecanoyl-CoA; LPA(i-20:0/0:0); Lauroyl-CoA; NAD; NADH; PA(i-20:0/12:0); Phosphate; TG(i-20:0/12:0/i-19:0); Water

References
PMID 8944226, PMID 3027100, PMID 3755721, PMID 3015943, PMID 11792863, PMID 11138012, PMID 16141072

Pathway: De Novo Triacylglycerol Biosynthesis TG(i-20:0/12:0/i-19:0) (SMP0103715, PW104755)